Cardiolipin Biosynthesis CL(13:0/a-13:0/15:0/i-21:0) (SMP0270447, PW272241)

Organism: Mus musculus
Category: Metabolite Pathway / Metabolic
Propagated by homology from PW197750

Summary:
Cardiolipin (CL) is an important component of the inner mitochondrial membrane where it constitutes about 20% of the total lipid composition. It is essential for the optimal function of numerous enzymes that are involved in mitochondrial energy metabolism (Wikipedia). Cardiolipin biosynthesis occurs mainly in the mitochondria, but there also exists an alternative synthesis route for CDP-diacylglycerol that takes place in the endoplasmic reticulum. This second route may supplement this pathway. All membrane-localized enzymes are coloured dark green in the image. First, dihydroxyacetone phosphate (or glycerone phosphate) from glycolysis is used by the cytosolic enzyme glycerol-3-phosphate dehydrogenase [NAD(+)] to synthesize sn-glycerol 3-phosphate. Second, the mitochondrial outer membrane enzyme glycerol-3-phosphate acyltransferase esterifies an acyl-group to the sn-1 position of sn-glycerol 3-phosphate to form 1-acyl-sn-glycerol 3-phosphate (lysophosphatidic acid or LPA). Third, the enzyme 1-acyl-sn-glycerol-3-phosphate acyltransferase converts LPA into phosphatidic acid (PA or 1,2-diacyl-sn-glycerol 3-phosphate) by esterifying an acyl-group to the sn-2 position of the glycerol backbone. PA is then transferred to the inner mitochondrial membrane to continue cardiolipin synthesis. Fourth, magnesium-dependent phosphatidate cytidylyltransferase catalyzes the conversion of PA into CDP-diacylglycerol. Fifth, CDP-diacylglycerol--glycerol-3-phosphate 3-phosphatidyltransferase synthesizes phosphatidylglycerophosphate (PGP). Sixth, phosphatidylglycerophosphatase and protein-tyrosine phosphatase dephosphorylates PGP to form phosphatidylglycerol (PG). Last, cardiolipin synthase catalyzes the synthesis of cardiolipin by transferring a phosphatidyl group from a second CDP-diacylglycerol to PG. It requires a divalent metal cation cofactor.

Reactions among these elements:
1. Dihydroxyacetone phosphate + NADH => Glycerol 3-phosphate + NAD; catalysed by Glycerol-3-phosphate dehydrogenase [NAD(+)], cytoplasmic (Gpd1)

Proteins:
Glycerol-3-phosphate dehydrogenase [NAD(+)], cytoplasmic (Gpd1, P13707); Glycerol-3-phosphate dehydrogenase [NAD(+)], cytoplasmic (Gpd1, Q5DTS5); 1-Acyl-sn-glycerol-3-phosphate acyltransferase epsilon (Agpat5, Q9D1E8); 1-acyl-sn-glycerol-3-phosphate acyltransferase epsilon (Agpat5, Q8CGN6); Phosphatidate cytidylyltransferase 2 (Cds2, Q99L43); Phosphatidate cytidylyltransferase 2 (Cds2, Q6NSU1); CDP-diacylglycerol--glycerol-3-phosphate 3-phosphatidyltransferase, mitochondrial (Pgs1, Q8BHF7); CDP-diacylglycerol--glycerol-3-phosphate 3-phosphatidyltransferase, mitochondrial (Pgs1, Q8R4R7); Phosphatidylglycerophosphatase and protein-tyrosine phosphatase 1 (Ptpmt1, Q66GT5); Phosphatidylglycerophosphatase and protein-tyrosine phosphatase 1 (Ptpmt1, Q9D622); Glycerol-3-phosphate acyltransferase; Cardiolipin synthase

Genes in the diagram:
Gpam, Crls1

Metabolites:
Anteisotridecanoyl-CoA; Coenzyme A; Cytidine monophosphate; Cytidine triphosphate; Dihydroxyacetone phosphate; Glycerol 3-phosphate; Hydrogen Ion; NAD; NADH; PG(16:0/16:0); Phosphate; Pyrophosphate; Tridecanoyl-CoA; Water

References:
PMID 3027100, PMID 3755721, PMID 3015943, PMID 1721057, PMID 16682971, PMID 16141072